Glycerophospholipid metabolism - Methylomonas sp. UP202
KEGG pathway meup00564
Organism: Methylomonas sp. UP202 (Prokaryotes > Bacteria > other Gammaproteobacteria > Methylomonas)
The steps and any description are KEGG's general ones. This genome's genes are matched to them by orthology.
Only part of this genome's gene assignments is listed here.
Class: Metabolism > Lipid metabolism

[Phosphatidylethanolamine (PE) biosynthesis, PA => PS => PE (module M00093, complete in this genome)]
1. Phosphatidate => CDP-diacylglycerol. CTP + Phosphatidate <=> Diphosphate + CDP-diacylglycerol (R01799, EC 2.7.7.41). Catalysed by phosphatidate cytidylyltransferase: QC632_13815.
2. CDP-diacylglycerol => Phosphatidylserine. CDP-diacylglycerol + L-Serine <=> CMP + Phosphatidylserine (R01800, EC 2.7.8.8). Catalysed by CDP-diacylglycerol---serine O-phosphatidyltransferase: pssA (QC632_18115).
3. Phosphatidylserine => Phosphatidylethanolamine. Phosphatidylserine <=> Phosphatidylethanolamine + CO2 (R02055, EC 4.1.1.65). Catalysed by phosphatidylserine decarboxylase: asd (QC632_09690).

[Further reactions]
- 1,2-Diacyl-sn-glycerol => Phosphatidate. ATP + 1,2-Diacyl-sn-glycerol <=> ADP + Phosphatidate (R02240, EC 2.7.1.107). Catalysed by diacylglycerol kinase (ATP): QC632_03130.
- sn-Glycero-3-phosphocholine => sn-Glycerol 3-phosphate + Choline. sn-Glycero-3-phosphocholine + H2O <=> Choline + sn-Glycerol 3-phosphate (R01030, EC 3.1.4.46). Catalysed by glycerophosphoryl diester phosphodiesterase: QC632_05210, QC632_16795.
- sn-Glycerol 3-phosphate <=> Glycerone phosphate. sn-Glycerol 3-phosphate + NAD+ <=> Glycerone phosphate + NADH + H+ (R00842, EC 1.1.1.94). Catalysed by glycerol-3-phosphate dehydrogenase (NAD(P)+): QC632_22960.
- 1-Acyl-sn-glycerol 3-phosphate => Phosphatidate. Phosphatidate + CoA <=> 1-Acyl-sn-glycerol 3-phosphate + Acyl-CoA (R02241, EC 2.3.1.51). Catalysed by 1-acyl-sn-glycerol-3-phosphate acyltransferase: QC632_01200.
- sn-Glycerol 3-phosphate <=> Glycerone phosphate. sn-Glycerol 3-phosphate + NADP+ <=> Glycerone phosphate + NADPH + H+ (R00844, EC 1.1.1.94). Catalysed by glycerol-3-phosphate dehydrogenase (NAD(P)+): QC632_22960.
- sn-Glycerol 3-phosphate <=> Glycerone phosphate. sn-Glycerol 3-phosphate + FAD <=> Glycerone phosphate + FADH2 (R00848, EC 1.1.5.3). Catalysed by glycerol-3-phosphate dehydrogenase: QC632_08290.
- sn-Glycerol 3-phosphate => 1-Acyl-sn-glycerol 3-phosphate. Acyl phosphate + sn-Glycerol 3-phosphate <=> 1-Acyl-sn-glycerol 3-phosphate + Orthophosphate (R12241, EC 2.3.1.275). Catalysed by acyl phosphate:glycerol-3-phosphate acyltransferase: plsY (QC632_21495).
- Ethanolamine <=> Acetaldehyde. Ethanolamine <=> Acetaldehyde + Ammonia (R00749, EC 4.3.1.7). Catalysed by ethanolamine ammonia-lyase large subunit: QC632_05135; ethanolamine ammonia-lyase small subunit: eutC (QC632_05130).
- sn-Glycero-3-phosphoethanolamine => Ethanolamine + sn-Glycerol 3-phosphate. sn-Glycero-3-phosphoethanolamine + H2O <=> Ethanolamine + sn-Glycerol 3-phosphate (R01470, EC 3.1.4.46). Catalysed by glycerophosphoryl diester phosphodiesterase: QC632_05210, QC632_16795.
- 2-Acyl-sn-glycero-3-phosphoethanolamine => Phosphatidylethanolamine. Acyl-[acyl-carrier protein] + 2-Acyl-sn-glycero-3-phosphoethanolamine <=> Acyl-carrier protein + Phosphatidylethanolamine (R04864, EC 2.3.1.40). Catalysed by acyl-[acyl-carrier-protein]-phospholipid O-acyltransferase / long-chain-fatty-acid--[acyl-carrier-protein] ligase: QC632_11785.
- CDP-diacylglycerol => Phosphatidylglycerophosphate. CDP-diacylglycerol + sn-Glycerol 3-phosphate <=> CMP + Phosphatidylglycerophosphate (R01801, EC 2.7.8.5). Catalysed by CDP-diacylglycerol---glycerol-3-phosphate 3-phosphatidyltransferase: pgsA (QC632_12350).
- Phosphatidylglycerophosphate => Phosphatidylglycerol. Phosphatidylglycerophosphate + H2O <=> Phosphatidylglycerol + Orthophosphate (R02029, EC 3.1.3.27). Catalysed by phosphatidylglycerophosphatase A: QC632_06575.

[Modules complete in this genome]
- Phosphatidylethanolamine (PE) biosynthesis, PA => PS => PE (M00093)
